One subsystem of 1263040.0 (lanl/friendlyNets), a genome-scale metabolic model of Phocaeicola coprocola CAG:162: 71 reactions and 67 genes.
The model file names no subsystems; reactions are grouped by the subsystem or pathway that their identifiers have in BiGG, VMH, KEGG or MetaCyc, so a group may be only a fragment of its pathway.

1. ADNt2r
   H+ [extracellular space] + Adenosine [extracellular space] <-> Adenosine [cytosol] + H+ [cytosol]
   Genes: CDA73322.1

2. hydrogenase (ubiquinone-8: 2 protons) (periplasm), EC 1.18.99.1
   H2 [cytosol] + Ubiquinone-8 [cytosol] + 2 H+ [cytosol] -> Ubiquinol-8 [cytosol] + 2 H+ [extracellular space]
   Genes: CDA70403.1

3. Lead (Pb+2) ABC transporter
   Pb [cytosol] + H2O [cytosol] + ATP [cytosol] -> Pb [extracellular space] + ADP [cytosol] + Phosphate [cytosol] + H+ [cytosol]
   Genes: CDA70095.1

4. deoxyuridine transport in via proton symport (periplasm)
   Deoxyuridine [extracellular space] + H+ [extracellular space] <-> Deoxyuridine [cytosol] + H+ [cytosol]
   Genes: CDA73322.1

5. phosphate ABC transporter permease protein
   PPi [cytosol] + H+ [cytosol] -> PPi [extracellular space] + H+ [extracellular space]
   Genes: CDA73142.1

6. Cadmium-translocating P-type ATPase, EC 3.6.3.3, 3.6.3.46, 3.A.3.-.-
   Cd2+ [cytosol] + H2O [cytosol] + ATP [cytosol] -> Cd2+ [extracellular space] + ADP [cytosol] + Phosphate [cytosol] + H+ [cytosol]
   Genes: CDA70095.1

7. cadminum transport out via antiport
   H+ [extracellular space] + K+ [extracellular space] + Cd2+ [cytosol] <-> H+ [cytosol] + K+ [cytosol] + Cd2+ [extracellular space]
   Genes: CDA71521.1

8. Cob(1)alamin transport via ABC system (periplasm), EC 3.6.3.33
   Cbl [extracellular space] + H2O [cytosol] + ATP [cytosol] -> Cbl [cytosol] + ADP [cytosol] + Phosphate [cytosol] + H+ [cytosol]
   Genes: CDA70841.1 or CDA69973.1 or CDA69972.1 or CDA69974.1

9. INSt2r
   Inosine [extracellular space] + H+ [extracellular space] <-> H+ [cytosol] + Inosine [cytosol]
   Genes: CDA73322.1

10. Transport of cytidine, extracellular
   Cytidine [extracellular space] + H+ [extracellular space] <-> H+ [cytosol] + Cytidine [cytosol]
   Genes: CDA73322.1

11. Transport of thymidine, extracellular
   Thymidine [extracellular space] + H+ [extracellular space] <-> Thymidine [cytosol] + H+ [cytosol]
   Genes: CDA73322.1

12. chromate transport out via proton antiport, EC 2.A.51.-.-
   chromate [cytosol] + H+ [extracellular space] <-> chromate [extracellular space] + H+ [cytosol]
   Genes: CDA69976.1 or CDA69975.1

13. Ammonia transport via diffusion
   NH3 [extracellular space] <-> NH3 [cytosol]
   Genes: CDA70985.1

14. potassium irreversible transport via proton symporter, EC 2.A.37.-.-
   K+ [extracellular space] + H+ [extracellular space] <-> K+ [cytosol] + H+ [cytosol]
   Genes: CDA70541.1 or CDA72043.1

15. phosphate-transporting ATPase, EC 3.6.3.27, 3.A.1.7.-, 7.3.2.1
   Phosphate [extracellular space] + H2O [cytosol] + ATP [cytosol] -> ADP [cytosol] + 2 Phosphate [cytosol] + H+ [cytosol]
   Genes: CDA71104.1 or CDA71266.1 or CDA73328.1 or CDA70114.1 or CDA71267.1 or CDA71103.1 or CDA71101.1 or CDA71102.1

16. cytochrome oxidase bo3 (ubiquinol-8: 2.5 protons)
   0.5 O2 [cytosol] + 2.5 H+ [cytosol] + Ubiquinol-8 [cytosol] -> H2O [cytosol] + 2.5 H+ [extracellular space] + Ubiquinone-8 [cytosol]
   Genes: (CDA70404.1 and CDA70403.1) or CDA73407.1

17. Transport of deoxyadenosine, extracellular
   Deoxyadenosine [extracellular space] + H+ [extracellular space] <-> Deoxyadenosine [cytosol] + H+ [cytosol]
   Genes: CDA73322.1

18. Uridine permease
   Uridine [extracellular space] + H+ [extracellular space] <-> H+ [cytosol] + Uridine [cytosol]
   Genes: CDA73322.1

19. Transport of deoxycytidine, extracellular
   Deoxycytidine [extracellular space] + H+ [extracellular space] <-> H+ [cytosol] + Deoxycytidine [cytosol]
   Genes: CDA73322.1

20. Galactitol transport via PEP:Pyr PTS
   Dulcose [extracellular space] + Phosphoenolpyruvate [cytosol] <-> Galactitol 1-phosphate [cytosol] + Pyruvate [cytosol]
   Genes: CDA71270.1

21. spermidine transport via ABC system, EC 3.6.3.31
   Spermidine [extracellular space] + H2O [cytosol] + ATP [cytosol] -> ADP [cytosol] + Phosphate [cytosol] + H+ [cytosol] + Spermidine [cytosol]
   Genes: CDA73826.1 or CDA73825.1 or CDA73823.1 or CDA73821.1

22. D-xylose transport in via proton symport
   Xylose [extracellular space] + H+ [extracellular space] <-> H+ [cytosol] + Xylose [cytosol]
   Genes: CDA71422.1 or CDA72168.1

23. deoxyguanosine transport in via proton symport (periplasm)
   Deoxyguanosine [extracellular space] + H+ [extracellular space] <-> H+ [cytosol] + Deoxyguanosine [cytosol]
   Genes: CDA73322.1

24. putrescine transport via ABC system, EC 3.6.3.31
   Putrescine [extracellular space] + H2O [cytosol] + ATP [cytosol] -> Putrescine [cytosol] + ADP [cytosol] + Phosphate [cytosol] + H+ [cytosol]
   Genes: CDA73826.1 or CDA73825.1 or CDA73823.1 or CDA73821.1

25. D-glucuronate transport via proton symport, reversible, EC 2.A.1.14.-
   Glucuronate [extracellular space] + H+ [extracellular space] <-> Glucuronate [cytosol] + H+ [cytosol]
   Genes: CDA71273.1

26. Xanthine ion-coupled transport, EC 2.A.40.-.-
   XAN [extracellular space] + H+ [extracellular space] <-> XAN [cytosol] + H+ [cytosol]
   Genes: CDA72893.1

27. NADH dehydrogenase (ubiquinone-8 & 3.5 protons), EC 1.6.5.3
   NADH [cytosol] + 4.5 H+ [cytosol] + Ubiquinone-8 [cytosol] <-> NAD [cytosol] + 3.5 H+ [extracellular space] + Ubiquinol-8 [cytosol]
   Genes: CDA70544.1 and CDA70550.1 and CDA70542.1 and CDA70545.1 and CDA70544.1 and CDA70543.1 and CDA70547.1 and CDA70548.1 and CDA70551.1 and CDA70546.1 and CDA70549.1

28. deoxyinosine transport in via proton symport (periplasm)
   Deoxyinosine [extracellular space] + H+ [extracellular space] <-> Deoxyinosine [cytosol] + H+ [cytosol]
   Genes: CDA73322.1

29. D-galacturonate transport via proton symport, reversible, EC 2.A.1.14.-
   D-Galacturonate [extracellular space] + H+ [extracellular space] <-> H+ [cytosol] + D-Galacturonate [cytosol]
   Genes: CDA71273.1

30. D-galactose transport in via proton symport
   Galactose [extracellular space] + H+ [extracellular space] <-> H+ [cytosol] + Galactose [cytosol]
   Genes: CDA71197.1

31. K(+)-importing ATPase, EC 3.6.3.10, 3.6.3.12, 7.2.2.d
   H2O [cytosol] + ATP [cytosol] + K+ [extracellular space] -> ADP [cytosol] + Phosphate [cytosol] + H+ [cytosol] + K+ [cytosol]
   Genes: CDA72036.1 or CDA72038.1 or CDA72037.1

32. iron (II) transport via diffusion (extracellular to periplasm)
   Fe2+ [cytosol] <-> Fe2+ [extracellular space]
   Genes: CDA70920.1

33. Inorganic phosphate transporter, EC 2.A.20.-.-
   Phosphate [cytosol] + H+ [cytosol] -> Phosphate [extracellular space] + H+ [extracellular space]
   Genes: CDA73142.1

34. Proton sodium antiport
   Na+ [extracellular space] + H+ [cytosol] <-> Na+ [cytosol] + H+ [extracellular space]
   Genes: CDA70659.1 or CDA69971.1 or CDA70178.1 or CDA70659.1 or CDA69971.1 or CDA70178.1 or CDA71297.1

35. manganese transport in via proton symport, EC 2.A.55.-.-
   Mn2+ [extracellular space] + H+ [extracellular space] -> Mn2+ [cytosol] + H+ [cytosol]
   Genes: CDA71575.1

36. cobalt (Co+2) transport via diffusion (extracellular to periplasm)
   Co2+ [cytosol] <-> Co2+ [extracellular space]
   Genes: CDA70785.1

37. Guanosine ion-coupled transport
   Guanosine [extracellular space] + H+ [extracellular space] <-> H+ [cytosol] + Guanosine [cytosol]
   Genes: CDA73322.1

38. Nitrate reductase (Ubiquinol-8) (periplasm), EC 1.7.99.4
   Nitrate [cytosol] + 2 H+ [cytosol] + Ubiquinol-8 [cytosol] -> Nitrite [cytosol] + H2O [cytosol] + 2 H+ [extracellular space] + Ubiquinone-8 [cytosol]
   Genes: CDA71671.1 or CDA70919.1

39. Nitrate reductase cytochrome-c type (2 protons translocated)
   Cytochrome-C-red [cytosol] + 3 H+ [extracellular space] + Nitrate [cytosol] <-> Cytochrome-C-ox [cytosol] + H2O [cytosol] + Nitrite [cytosol]
   Genes: CDA71671.1 or CDA70919.1

40. chloride (Cl-1) transport via diffusion (extracellular to periplasm)
   Cl- [cytosol] <-> Cl- [extracellular space]
   Genes: CDA70279.1 or CDA70279.1

41. Mercury (Hg+2) ABC transporter (periplasm)
   Hg2+ [cytosol] + H2O [cytosol] + ATP [cytosol] -> Hg2+ [extracellular space] + ADP [cytosol] + Phosphate [cytosol] + H+ [cytosol]
   Genes: CDA70095.1

42. phosphate transport in/out via three Na+ symporter, EC 2.A.58.-.-
   Phosphate [extracellular space] + 3 Na+ [extracellular space] <-> Phosphate [cytosol] + 3 Na+ [cytosol]
   Genes: CDA72550.1

43. cytochrome oxidase bd (menaquinol-8: 2 protons) (periplasm)
   0.5 O2 [cytosol] + 2 H+ [cytosol] + Menaquinol 8 [cytosol] -> H2O [cytosol] + 2 H+ [extracellular space] + Menaquinone 8 [cytosol]
   Genes: CDA70403.1 or CDA73407.1 or CDA70404.1

44. L-fucose transport via proton symport
   L-Fucose [extracellular space] + H+ [extracellular space] <-> L-Fucose [cytosol] + H+ [cytosol]
   Genes: CDA71802.1

45. sulfate transport in via proton symport, EC 2.A.53.-.-
   Sulfate [extracellular space] + H+ [extracellular space] <-> Sulfate [cytosol] + H+ [cytosol]
   Genes: CDA70851.1

46. Vitamin ABC transport
   Vitamin B12 [extracellular space] + H2O [cytosol] + ATP [cytosol] -> Vitamin B12 [cytosol] + ADP [cytosol] + Phosphate [cytosol] + H+ [cytosol]
   Genes: CDA69973.1 or CDA69972.1 or CDA69974.1

47. Potassium uptake, EC 1.A.1.-.-
   K+ [extracellular space] <-> K+ [cytosol]
   Genes: CDA70311.1

48. L-rhamnose transport via proton symport
   L-Rhamnose [extracellular space] + H+ [extracellular space] <-> H+ [cytosol] + L-Rhamnose [cytosol]
   Genes: CDA70264.1

49. L-lysine transport out via proton antiport reversible
   L-Lysine [cytosol] + H+ [extracellular space] <-> L-Lysine [extracellular space] + H+ [cytosol]
   Genes: CDA69979.1

50. adenine transport in via proton symport
   Adenine [extracellular space] + H+ [extracellular space] <-> H+ [cytosol] + Adenine [cytosol]
   Genes: CDA73322.1

51. Adenosylcobalamin transport via ABC system (periplasm), EC 3.6.3.33
   Calomide [extracellular space] + H2O [cytosol] + ATP [cytosol] -> ADP [cytosol] + Phosphate [cytosol] + H+ [cytosol] + Calomide [cytosol]
   Genes: CDA69973.1 or CDA69972.1 or CDA69974.1

52. TRANS-RXN-213.ce
   Oxalate [extracellular space] + Formate [cytosol] <-> Formate [extracellular space] + Oxalate [cytosol]
   Genes: CDA73682.1

53. H2Ot5
   H2O [cytosol] -> H2O [extracellular space]

54. ATP phosphohydrolase (ferric-ion-transporting), EC 3.6.3.30, 7.2.2.e
   fe3 [extracellular space] + H2O [cytosol] + ATP [cytosol] -> fe3 [cytosol] + ADP [cytosol] + Phosphate [cytosol] + H+ [cytosol]

55. O2 transport via diffusion
   O2 [extracellular space] <-> O2 [cytosol]

56. Methanol diffusion
   Methanol [extracellular space] <-> Methanol [cytosol]

57. CO2 transporter via diffusion
   CO2 [extracellular space] <-> CO2 [cytosol]

58. calcium transport in/out via proton antiporter, EC 2.A.19.-.-
   Ca2+ [extracellular space] + H+ [cytosol] -> Ca2+ [cytosol] + H+ [extracellular space]

59. Heme transport via ABC system
   H2O [cytosol] + ATP [cytosol] + Heme [extracellular space] -> ADP [cytosol] + Phosphate [cytosol] + Heme [cytosol] + H+ [cytosol]

60. Thiamine transporter
   H+ [extracellular space] + Thiamin [extracellular space] -> Thiamin [cytosol] + H+ [cytosol]

61. Biotin ABC transporter
   H2O [cytosol] + ATP [cytosol] + BIOT [extracellular space] -> ADP [cytosol] + Phosphate [cytosol] + H+ [cytosol] + BIOT [cytosol]

62. 1,2 diacylglycerol transport via flipping (periplasm to cytoplasm, n-C18:0)
   1,2-Diacyl-sn-glycerol dioctadecanoyl [extracellular space] -> 1,2-Diacyl-sn-glycerol dioctadecanoyl [cytosol]

63. Reduced glutathione via ABC system (periplasm), EC 7.4.2.i
   H2O [cytosol] + ATP [cytosol] + GSH [extracellular space] -> ADP [cytosol] + Phosphate [cytosol] + GSH [cytosol] + H+ [cytosol]

64. TRANS-RXNBWI-115525
   H+ [cytosol] + fe3 [extracellular space] -> H+ [extracellular space] + fe3 [cytosol]

65. Copper transport via ABC system
   Cu2+ [extracellular space] + H2O [cytosol] + ATP [cytosol] -> Cu2+ [cytosol] + ADP [cytosol] + Phosphate [cytosol] + H+ [cytosol]
   Genes: CDA70095.1

66. Copper-transporting ATPase, EC 3.6.3.-, 3.6.3.4, 3.A.3.-.-
   H2O [cytosol] + ATP [cytosol] + Cu2+ [cytosol] -> ADP [cytosol] + Phosphate [cytosol] + Cu2+ [extracellular space] + H+ [cytosol]
   Genes: CDA70095.1

67. zinc transport via ABC system, EC 3.A.1.15.-, 7.2.2.s
   Zn2+ [extracellular space] + H2O [cytosol] + ATP [cytosol] -> Zn2+ [cytosol] + ADP [cytosol] + Phosphate [cytosol] + H+ [cytosol]
   Genes: CDA70222.1 or CDA70221.1 or CDA69988.1

68. ZN2t4
   Zn2+ [cytosol] + H+ [extracellular space] + K+ [extracellular space] <-> Zn2+ [extracellular space] + H+ [cytosol] + K+ [cytosol]
   Genes: CDA71521.1

69. magnesium transport in/out via permease (no H+), EC 1.A.35.-.-
   Mg [cytosol] <-> Mg [extracellular space]
   Genes: CDA70785.1

70. Mg2+-importing ATPase, EC 3.6.3.2, 7.2.2.m
   H2O [cytosol] + ATP [cytosol] + Mg [extracellular space] -> ADP [cytosol] + Phosphate [cytosol] + H+ [cytosol] + Mg [cytosol]

71. magnesium (Mg+2) transport in/out via proton antiport (periplasm)
   2 H+ [cytosol] + Mg [extracellular space] -> 2 H+ [extracellular space] + Mg [cytosol]

Genes: CDA73322.1, CDA70403.1, CDA70095.1, CDA73142.1, CDA70841.1, CDA69973.1, CDA69972.1, CDA69974.1, CDA69976.1, CDA69975.1, CDA70985.1, CDA70541.1, CDA72043.1, CDA71104.1, CDA71266.1, CDA73328.1, CDA70114.1, CDA71267.1, CDA71103.1, CDA71101.1, CDA71102.1, CDA70404.1, CDA73407.1, CDA70222.1, CDA70221.1, CDA69988.1, CDA71270.1, CDA73826.1, CDA73825.1, CDA73823.1, CDA73821.1, CDA71422.1, CDA72168.1, CDA71273.1, CDA72893.1, CDA70544.1, CDA70550.1, CDA70542.1, CDA70545.1, CDA70543.1, CDA70547.1, CDA70548.1, CDA70551.1, CDA70546.1, CDA70549.1, CDA71197.1, CDA72036.1, CDA72038.1, CDA72037.1, CDA70920.1, CDA71521.1, CDA70659.1, CDA69971.1, CDA70178.1, CDA71297.1, CDA71575.1, CDA70785.1, CDA71671.1, CDA70919.1, CDA70279.1, CDA72550.1, CDA71802.1, CDA70851.1, CDA70311.1, CDA70264.1, CDA69979.1, CDA73682.1

Subsystem: Transport